De Novo Triacylglycerol Biosynthesis TG(20:3(8Z,11Z,14Z)/22:6(4Z,7Z,10Z,13Z,16Z,19Z)/20:4(5Z,8Z,11Z,14Z)) (PW143244)

Organism: Mus musculus
Category: Metabolic
Propagated by homology from PW036135

Summary:
A triglyceride (TG, triacylglycerol, TAG, or triacylglyceride) is an ester derived from glycerol and three fatty acids. Triglycerides are the main constituents of body fat in humans and other animals, as well as vegetable fat. They are also present in the blood to enable the bidirectional transference of adipose fat and blood glucose from the liver, and are a major component of human skin oils. (Wikipedia) De novo biosynthesis of triglycerides is also known as the phosphatidic acid pathway, and it is mainly associated with the liver and adipose tissue. All membrane-localized enzymes are coloured dark green in the image. First, dihydroxyacetone phosphate (or glycerone phosphate) from glycolysis is used by the cytosolic enzyme glycerol-3-phosphate dehydrogenase [NAD(+)] to synthesize sn-glycerol 3-phosphate. Second, the mitochondrial outer membrane enzyme glycerol-3-phosphate acyltransferase esterifies an acyl-group to the sn-1 position of sn-glycerol 3-phosphate to form 1-acyl-sn-glycerol 3-phosphate (lysophosphatidic acid or LPA). The next three steps are localized to the endoplasmic reticulum membrane. The enzyme 1-acyl-sn-glycerol-3-phosphate acyltransferase converts LPA into phosphatidic acid (1,2-diacyl-sn-glycerol 3-phosphate) by esterifying an acyl-group to the sn-2 position of the glycerol backbone. Next, magnesium-dependent phosphatidate phosphatase catalyzes the conversion of phosphatidic acid into diacylglycerol. Last, the enzyme diacylglycerol O-acyltransferase synthesizes triacylglycerol from diacylglycerol and a fatty acyl-CoA.

Proteins:
Glycerol-3-phosphate dehydrogenase [NAD(+)], cytoplasmic (Gpd1, P13707); Glycerol-3-phosphate dehydrogenase [NAD(+)], cytoplasmic (Gpd1, Q5DTS5); Glycerol-3-phosphate acyltransferase; 1-acyl-sn-glycerol-3-phosphate acyltransferase

Genes in the diagram:
Gpam, Agpat1, Lpin1, Dgat1

Metabolites:
Arachidonyl-CoA; Coenzyme A; DG(20:3(8Z,11Z,14Z)/22:6(4Z,7Z,10Z,13Z,16Z,19Z)/0:0); Dihomo-γ-Linolenoyl-CoA; Dihydroxyacetone phosphate; Docosahexaenoyl-CoA; Glycerol 3-phosphate; Hydrogen Ion; LysoPA(20:3(8Z,11Z,14Z)/0:0); NAD; NADH; PA(20:3(8Z,11Z,14Z)/22:6(4Z,7Z,10Z,13Z,16Z,19Z)); Phosphate; TG(20:3(8Z,11Z,14Z)/22:6(4Z,7Z,10Z,13Z,16Z,19Z)/20:4(5Z,8Z,11Z,14Z)); Water

Reactions among these elements:
1. Dihydroxyacetone phosphate + NADH => Glycerol 3-phosphate + NAD; catalyst: Glycerol-3-phosphate dehydrogenase [NAD(+)], cytoplasmic (Gpd1)
2. Dihomo-γ-Linolenoyl-CoA + Glycerol 3-phosphate => Coenzyme A + LysoPA(20:3(8Z,11Z,14Z)/0:0); catalyst: Glycerol-3-phosphate acyltransferase (Gpam)
3. LysoPA(20:3(8Z,11Z,14Z)/0:0) + Docosahexaenoyl-CoA => Coenzyme A + PA(20:3(8Z,11Z,14Z)/22:6(4Z,7Z,10Z,13Z,16Z,19Z)); catalyst: 1-Acyl-sn-glycerol-3-phosphate acyltransferase (Agpat2)
4. PA(20:3(8Z,11Z,14Z)/22:6(4Z,7Z,10Z,13Z,16Z,19Z)) + Water => DG(20:3(8Z,11Z,14Z)/22:6(4Z,7Z,10Z,13Z,16Z,19Z)/0:0) + Phosphate; catalyst: Phosphatidate phosphatase (Lpin1)
5. DG(20:3(8Z,11Z,14Z)/22:6(4Z,7Z,10Z,13Z,16Z,19Z)/0:0) + Arachidonyl-CoA => TG(20:3(8Z,11Z,14Z)/22:6(4Z,7Z,10Z,13Z,16Z,19Z)/20:4(5Z,8Z,11Z,14Z)) + Coenzyme A; catalyst: Diacylglycerol O-acyltransferase